Transport [c, mm] in Saccharomyces cerevisiae S288C
Subsystem of Model Exported from COBRA Toolbox (hongzhonglu/yeast_GEM_multi_omics_analysis), a genome-scale metabolic model of Saccharomyces cerevisiae S288C. It holds 15 reactions and 1 gene.

reaction | equation | compartment | EC | gene rule | PMID
r_3668: H2O transport, cytoplasm-mitochondrial membrane | H2O (s_0803) <-> H2O (s_3226) | cytoplasm | - | - | -
r_3669: carbon dioxide transport, cytoplasm-mitochondrial membrane | CO2 (s_0456) <-> CO2 (s_3129) | cytoplasm | - | - | -
r_3670: palmitoleoyl-CoA transport, cytoplasm-mitochondrial membrane | palmitoleoyl-CoA(4-) (s_2877) <-> palmitoleoyl-CoA(4-) (s_3320) | cytoplasm | - | - | -
r_3671: oleoyl-CoA transport, cytoplasm-mitochondrial membrane | oleoyl-CoA (s_1262) <-> oleoyl-CoA (s_3322) | cytoplasm | - | - | -
r_3672: diglyceride (1-16:0, 2-16:1) transport, mitochondrial membrane-cytoplasm | diglyceride (1-16:0, 2-16:1) (s_3521) <-> diglyceride (1-16:0, 2-16:1) (s_3497) | cytoplasm | - | - | -
r_3673: diglyceride (1-16:1, 2-16:1) transport, mitochondrial membrane-cytoplasm | diglyceride (1-16:1, 2-16:1) (s_3522) <-> diglyceride (1-16:1, 2-16:1) (s_3500) | cytoplasm | - | - | -
r_3674: diglyceride (1-18:0, 2-16:1) transport, mitochondrial membrane-cytoplasm | diglyceride (1-18:0, 2-16:1) (s_3523) <-> diglyceride (1-18:0, 2-16:1) (s_3502) | cytoplasm | - | - | -
r_3675: diglyceride (1-18:1, 2-16:1) transport, mitochondrial membrane-cytoplasm | diglyceride (1-18:1, 2-16:1) (s_3524) <-> diglyceride (1-18:1, 2-16:1) (s_3504) | cytoplasm | - | - | -
r_3676: diglyceride (1-16:0, 2-18:1) transport, mitochondrial membrane-cytoplasm | diglyceride (1-16:0, 2-18:1) (s_3525) <-> diglyceride (1-16:0, 2-18:1) (s_3506) | cytoplasm | - | - | -
r_3677: diglyceride (1-16:1, 2-18:1) transport, mitochondrial membrane-cytoplasm | diglyceride (1-16:1, 2-18:1) (s_3526) <-> diglyceride (1-16:1, 2-18:1) (s_3508) | cytoplasm | - | - | -
r_3678: palmitate transport, mitochondrial membrane-cytoplasm | palmitate (s_3271) <-> palmitate (s_1286) | cytoplasm | - | - | -
r_3679: stearate transport, mitochondrial membrane-cytoplasm | stearate (s_3277) <-> stearate (s_1449) | cytoplasm | - | - | -
r_3680: coenzyme A transport, mitochondrial membrane-cytoplasm | CoA (s_3321) <-> CoA (s_0529) | cytoplasm | - | LEU5 | -
r_4060: phosphatidylglycerol transport | phosphatidylglycerol backbone (s_3736) -> phosphatidylglycerol backbone (s_3737) | cytoplasm | - | - | -
r_4061: cardiolipin transport | cardiolipin backbone (s_3738) -> cardiolipin backbone (s_3739) | cytoplasm | - | - | -